One subsystem of Tepidimicrobiaceae_MAG_09__testmultiplegenomes_RAST_fbamodel_SEED_model (TheMEMOLab/SalmonMicrobialGenomeAtlas_SMGA), a genome-scale metabolic model of an organism or community that the file does not name: 4 reactions and 3 genes.
The model file names no subsystems; reactions are grouped by the subsystem or pathway that their identifiers have in BiGG, VMH, KEGG or MetaCyc, so a group may be only a fragment of its pathway.

1. S-(hydroxymethyl)glutathione synthase, EC 4.4.1.22
   GSH + Formaldehyde <=> S-(Hydroxymethyl)glutathione  (cytosol_0)
   Genes: unknown gene

2. ATP:D-fructose-6-phosphate 1-phosphotransferase, EC 2.7.1.11
   ATP + D-fructose-6-phosphate => ADP + H+ + D-fructose-1,6-bisphosphate  (cytosol_0)
   Genes: Tepidimicrobiaceae_MAG_09__testmultiplegenomes.RAST.CDS.852

3. D-Fructose-1,6-bisphosphate 1-phosphohydrolase, EC 3.1.3.11
   H2O + D-fructose-1,6-bisphosphate => Phosphate + D-fructose-6-phosphate  (cytosol_0)
   Genes: Tepidimicrobiaceae_MAG_09__testmultiplegenomes.RAST.CDS.1442

4. D fructose 1 6 bisphosphate D glyceraldehyde 3 phosphate lyase glycerone phosphate forming, EC 4.1.2.13
   D-fructose-1,6-bisphosphate <=> Glycerone-phosphate + Glyceraldehyde3-phosphate  (cytosol_0)
   Genes: Tepidimicrobiaceae_MAG_09__testmultiplegenomes.RAST.CDS.1647

Genes: Tepidimicrobiaceae_MAG_09__testmultiplegenomes.RAST.CDS.852, Tepidimicrobiaceae_MAG_09__testmultiplegenomes.RAST.CDS.1442, Tepidimicrobiaceae_MAG_09__testmultiplegenomes.RAST.CDS.1647

Subsystem: Methane metabolism